Lactobacillus paracasei strain DPC2071 (Tjmoutinho/Lactobacillus): genome-scale metabolic model of Lacticaseibacillus paracasei
File 1597.114.xml in the GitHub repository Tjmoutinho/Lactobacillus.

The model has 1110 reactions, 1157 metabolites and 601 genes. Metabolites by compartment: cytosol 1052, extracellular 105.
The model file names no subsystems; reactions are grouped by the subsystem or pathway that their identifiers have in BiGG, VMH, KEGG or MetaCyc, so a group may be only a fragment of its pathway.

Subsystems (reactions, genes):
- Reactions with no subsystem: 294, 214
- Transport: 111, 111
- Exchange and demand reactions: 106, 0
- Purine metabolism: 52, 39
- Pyrimidine metabolism: 45, 37
- Glycolysis / Gluconeogenesis: 23, 33
- Glycine, serine and threonine metabolism: 21, 23
- Pentose phosphate pathway: 18, 24
- Galactose metabolism: 15, 23
- Histidine metabolism: 15, 16
- Amino sugar and nucleotide sugar metabolism: 14, 15
- Porphyrin and chlorophyll metabolism: 14, 3
- Valine, leucine and isoleucine degradation: 13, 5
- Alanine, aspartate and glutamate metabolism: 13, 14
- Arginine and proline metabolism: 12, 9
- Fatty acid biosynthesis: 12, 5
- Starch and sucrose metabolism: 11, 14
- Pantothenate and CoA biosynthesis: 11, 7
- One carbon pool by folate: 11, 7
- Pyruvate metabolism: 11, 20
- Cysteine and methionine metabolism: 10, 14
- Glycerophospholipid metabolism: 10, 9
- Nicotinate and nicotinamide metabolism: 10, 9
- Pentose and glucuronate interconversions: 9, 12
- Terpenoid backbone biosynthesis: 9, 10
- Lysine biosynthesis: 8, 6
- Propanoate metabolism: 8, 11
- Peptidoglycan biosynthesis: 7, 5
- Streptomycin biosynthesis: 7, 7
- Thiamine metabolism: 7, 8
- Phenylalanine, tyrosine and tryptophan biosynthesis: 7, 9
- Glyoxylate and dicarboxylate metabolism: 7, 9
- Naphthalene degradation: 7, 3
- Ubiquinone and other terpenoid-quinone biosynthesis: 7, 6
- Primary bile acid biosynthesis: 6, 3
- Vitamin B6 metabolism: 6, 5
- Fatty acid elongation: 6, 1
- Anthocyanin biosynthesis: 6, 1
- Fructose and mannose metabolism: 6, 9
- Glutathione metabolism: 5, 6
- Butanoate metabolism: 5, 4
- Sphingolipid metabolism: 4, 3
- Methane metabolism: 4, 6
- Atrazine degradation: 4, 2
- Retinol metabolism: 4, 3
- Folate biosynthesis: 4, 2
- Citrate cycle (TCA cycle): 3, 2
- beta-Alanine metabolism: 3, 4
- Glycerolipid metabolism: 3, 6
- Ascorbate and aldarate metabolism: 3, 3
- Taurine and hypotaurine metabolism: 3, 4
- Inositol phosphate metabolism: 3, 3
- Geraniol degradation: 3, 1
- Riboflavin metabolism: 3, 2
- Carbon fixation in photosynthetic organisms: 3, 4
- Chloroalkane and chloroalkene degradation: 3, 3
- Drug metabolism - cytochrome P450: 3, 2
- Tryptophan metabolism: 3, 2
- D-Glutamine and D-glutamate metabolism: 3, 3
- Limonene and pinene degradation: 2, 1
- glycerol-3-phosphate to cytochrome bo oxidase electron transfer: 2, 1
- Phenylalanine metabolism: 2, 5
- Fatty Acid Degradation: 2, 3
- Steroid biosynthesis: 2, 1
- Arachidonic acid metabolism: 2, 1
- Ether lipid metabolism: 2, 1
- Polycyclic aromatic hydrocarbon degradation: 2, 1
- Lysine degradation: 2, 1
- D-Alanine metabolism: 2, 2
- Carotenoid biosynthesis: 2, 2
- Glycosphingolipid biosynthesis - ganglio series: 2, 2
- Benzoate degradation: 2, 2
- long-chain fatty acid activation: 2, 1
- Drug metabolism - other enzymes: 2, 2
- Tyrosine metabolism: 2, 4
- superpathway of chorismate metabolism: 2, 0
- Biosynthesis of siderophore group nonribosomal peptides: 1, 1
- S-adenosyl-L-methionine cycle I: 1, 1
- superpathway of purines degradation in plants: 1, 1
- superpathway of (Kdo)2-lipid A biosynthesis: 1, 1
- (aminomethyl)phosphonate degradation: 1, 2
- Phosphonate and phosphinate metabolism: 1, 1
- 2-deoxy-D-glucose 6-phosphate degradation: 1, 1
- pyruvate fermentation to opines: 1, 1
- fructan biosynthesis: 1, 2
- glycerol degradation I: 1, 2
- citrate lyase activation: 1, 1
- Clavulanic acid biosynthesis: 1, 1
- Synthesis and degradation of ketone bodies: 1, 1
- Lipoic acid metabolism: 1, 1
- succinoglycan biosynthesis: 1, 2
- Selenocompound metabolism: 1, 2
- superoxide radicals degradation: 1, 1
- Flavone and flavonol biosynthesis: 1, 1
- rubber biosynthesis: 1, 1
- Nitrogen metabolism: 1, 1
- sophoraflavanone G biosynthesis: 1, 1
- glycerol degradation V: 1, 3
- heterolactic fermentation: 1, 2
- ATP biosynthesis: 1, 5
- Lipopolysaccharide biosynthesis: 1, 1
- superpathway of methylglyoxal degradation: 1, 2
- dibenzothiophene desulfurization: 1, 2
- lactose degradation II: 1, 1
- Cyanoamino acid metabolism: 1, 1
- ophiobolin F biosynthesis: 1, 3
- Metabolism of xenobiotics by cytochrome P450: 1, 2
- vicianin bioactivation: 1, 1
- L-lysine biosynthesis V: 1, 1
- superpathway of cytosolic glycolysis (plants), pyruvate dehydrogenase and TCA cycle: 1, 1
- C5-Branched dibasic acid metabolism: 1, 1
- sedoheptulose bisphosphate bypass: 1, 2
- Polyketide sugar unit biosynthesis: 1, 1
- pentose phosphate pathway (oxidative branch) I: 1, 1
- 2'-deoxymugineic acid phytosiderophore biosynthesis: 1, 1
- superpathway of pentose and pentitol degradation: 1, 1
- enterobacterial common antigen biosynthesis: 1, 0
- poly(ribitol phosphate) wall teichoic acid biosynthesis I (B. subtilis): 1, 0

Biomass reaction GramPositiveBiomass auto biomass: 41.2914 ATP + 0.00793966 NAD + 0.00793966 NADP + 0.00793966 CoA + 0.00793966 FAD + 0.00793966 Pyridoxal phosphate + 0.00793966 S-Adenosyl-L-methionine + 0.261005 L-Glutamate + 0.00793966 Heme + 0.00793966 Mn2+ + 0.409331 Glycine + 0.00793966 Zn2+ + 0.267561 L-Alanine + 0.0424026 GTP + 0.323695 L-Lysine + 0.148326 L-Aspartate + 0.00793966 GSH + 0.00793966 Sulfate + 0.193398 L-Arginine + 0.0261242 CTP + 0.261005 L-Glutamine + 0.216753 L-Serine + 0.00793966 TPP + 0.00793966 Cu2+ + 0.113498 L-Methionine + 0.0282247 UTP + 0.00793966 Ca2+ + 0.0544956 L-Tryptophan + 0.176189 L-Phenylalanine + 41.257 H+ + 0.11104 L-Tyrosine + 0.056954 L-Cysteine + 0.00793966 Tetrahydrofolate + 0.00793966 Cl- + 0.34746 L-Leucine + 0.0144235 dATP + 0.00793966 Putrescine + 0.0819482 L-Histidine + 0.161028 L-Proline + 0.148326 L-Asparagine + 0.00793966 Co2+ + 0.307716 L-Valine + 0.186842 L-Threonine + 0.00793966 Calomide + 0.00793966 10-Formyltetrahydrofolate + 0.00793966 K+ + 0.00793966 Riboflavin + 0.0124509 dGTP + 0.00793966 Mg + 0.00793966 Spermidine + 0.270429 L-Isoleucine + 0.00793966 5-Methyltetrahydrofolate + 0.0124509 dCTP + 0.0144235 TTP + 0.00793966 Siroheme + 0.00180606 Bactoprenyl diphosphate + 0.00793966 Fe2+ + 0.00793966 fe3 + 0.00180606 tcam + 0.00793966 ACP + 0.00793966 2-Demethylmenaquinone 8 + 0.00793966 Menaquinone 8 + 0.00858713 phosphatidylethanolamine dioctadecanoyl + 0.00858713 Phosphatidylglycerol dioctadecanoyl + 0.00793966 Ubiquinone-8 + 0.00180606 Peptidoglycan polymer (n subunits) + 0.00180606 glycerol teichoic acid (n=45), linked, unsubstituted + 0.00180606 glycerol teichoic acid (n=45), linked, D-ala substituted + 0.00180606 glycerol teichoic acid (n=45), linked, glucose substituted + 0.00858713 Diisoheptadecanoylphosphatidylethanolamine + 0.00858713 Dianteisoheptadecanoylphosphatidylethanolamine + 0.00858713 Diisoheptadecanoylphosphatidylglycerol + 0.00858713 Dianteisoheptadecanoylphosphatidylglycerol + 0.00180606 Stearoyllipoteichoic acid (n=24), linked, unsubstituted + 0.00180606 Isoheptadecanoyllipoteichoic acid (n=24), linked, unsubstituted + 0.00180606 Anteisoheptadecanoyllipoteichoic acid (n=24), linked, unsubstituted + 0.00180606 Stearoyllipoteichoic acid (n=24), linked, glucose substituted + 0.00180606 Isoheptadecanoyllipoteichoic acid (n=24), linked, glucose substituted + 0.00180606 Anteisoheptadecanoyllipoteichoic acid (n=24), linked, glucose substituted + 0.00180606 Stearoyllipoteichoic acid (n=24), linked, N-acetyl-D-glucosamine + 0.00180606 Isoheptadecanoyllipoteichoic acid (n=24), linked, N-acetyl-D-glucosamine + 0.00180606 Anteisoheptadecanoyllipoteichoic acid (n=24), linked, N-acetyl-D-glucosamine + 0.00180606 Stearoyllipoteichoic acid (n=24), linked, D-alanine substituted + 0.00180606 Isoheptadecanoyllipoteichoic acid (n=24), linked, D-alanine substituted + 0.00180606 Anteisoheptadecanoyllipoteichoic acid (n=24), linked, D-alanine substituted + 0.00858713 Stearoylcardiolipin (B. subtilis) + 0.00858713 Isoheptadecanoylcardiolipin (B. subtilis) + 0.00858713 Anteisoheptadecanoylcardiolipin (B. subtilis) + Protein biosynthesis + DNA replication + RNA transcription => 45.354 H2O + 41.257 ADP + 41.2491 Phosphate + 0.184895 PPi + 0.00793966 Dimethylbenzimidazole + 0.00793966 Cobinamide + Biomass + 0.00793966 apo-ACP + 0.00722423 Peptidoglycan polymer (n-1 subunits)